AGORA2 Porphyromonadaceae nov ERR2221202: CoA synthesis
Organism: Porphyromonadaceae nov ERR2221202
10 reactions and 6 genes.
Reactions are grouped by the subsystem they have in other AGORA2 strains.

- apoprotein + CoA => acyl carrier protein + H+ + adenosine 3,5-bismonophosphate(4-) in the cytoplasm. acyl-carrier protein synthase (EC 2.7.8.7), no gene assigned. MetaNetX MNXR81542.
- 3-methyl-2-oxobutanoate + H2O + 5,10-Methylenetetrahydrofolate => 2-Dehydropantoate + 5,6,7,8-Tetrahydrofolate in the cytoplasm. 3-methyl-2-oxobutanoate hydroxymethyltransferase (EC 2.1.2.11), encoded by ERR2221202.contigs.RAST.CDS.1410. MetaNetX MNXR3626.
- 2-Dehydropantoate + H+ + NADPH <=> NADP+ + (R)-Pantoate in the cytoplasm. 2 dehydropantoate 2 reductase (EC 1.1.1.169), encoded by ERR2221202.contigs.RAST.CDS.1910 or ERR2221202.contigs.RAST.CDS.292. MetaNetX MNXR1788.
- beta-alanine + ATP + (R)-Pantoate => AMP + H+ + (R)-Pantothenate + Diphosphate in the cytoplasm. pantothenate synthase (EC 6.3.2.1), encoded by ERR2221202.contigs.RAST.CDS.2207. MetaNetX MNXR4088.
- ATP + (R)-Pantothenate => D-4-Phosphopantothenate + ADP + H+ in the cytoplasm. Pantothenate Kinase (EC 2.7.1.33), no gene assigned. Rhea 16376; KEGG R03018; MetaNetX MNXR103050.
- D-4-Phosphopantothenate + ATP + L-cysteine => N-((R)-4-Phosphopantothenoyl)-L-cysteine + AMP + H+ + Diphosphate in the cytoplasm. Phosphopantothenate-Cysteine Ligase (EC 6.3.2.-, 6.3.2.5), encoded by ERR2221202.contigs.RAST.CDS.1033. Rhea 25159; KEGG R04230; MetaNetX MNXR103120.
- N-((R)-4-Phosphopantothenoyl)-L-cysteine + H+ => CO2 + Pantetheine 4-phosphate in the cytoplasm. Phosphopantothenoylcysteine Decarboxylase (EC 4.1.1.36), encoded by ERR2221202.contigs.RAST.CDS.1033 and ERR2221202.contigs.RAST.CDS.1033. Rhea 16796; KEGG R03269; MetaNetX MNXR103098.
- ATP + H+ + Pantetheine 4-phosphate => Dephospho-CoA + Diphosphate in the cytoplasm. Phosphopantetheine Adenylyltransferase (Ec 2.7.7.3), encoded by ERR2221202.contigs.RAST.CDS.282. MetaNetX MNXR4514.
- ATP + Dephospho-CoA => ADP + CoA + H+ in the cytoplasm. Dephospho Coenzyme A Kinase (EC 2.7.1.24), no gene assigned. Rhea 18248; KEGG R00130; MetaNetX MNXR97762.
- D-4-Phosphopantothenate + CTP + L-cysteine => N-((R)-4-Phosphopantothenoyl)-L-cysteine + CMP + H+ + Diphosphate in the cytoplasm. (R)-4-Phosphopantothenate:L-Cysteine Ligase Ec:6.3.2.5, encoded by ERR2221202.contigs.RAST.CDS.1033. MetaNetX MNXR4400.